Sphingolipid metabolism in Roseburia sp. CAG:303 (metagenomic species pangenome msp_0305)
Subsystem of Gut microbiome atlas model msp_0305, a genome-scale metabolic model of Roseburia sp. CAG:303 (metagenomic species pangenome msp_0305). It holds 5 reactions.
The model file names no subsystems; reactions are grouped by the subsystem or pathway that their identifiers have in BiGG, VMH, KEGG or MetaCyc, so a group may be only a fragment of its pathway.

reaction | equation | compartment | EC | gene rule | PMID
rxn02409: beta-D-Galactosyl-1,4-beta-D-glucosylceramide galactohydrolase | H2O + LacCer → beta D-Galactose + Glucocerebroside | cytosol | 3.2.1.23 | - | -
rxn01089: D-Glucosyl-N-acylsphingosine glucohydrolase | H2O + Glucocerebroside → D-Glucose + Ceramide | cytosol | 3.2.1.45 | - | -
rxn02821: Acylneuraminyl hydrolase | H2O + GM4 → Neu5Ac + Cerebroside | cytosol | 3.2.1.18 | - | -
rxn11567: beta-D-Galactosyl-1,4-beta-D-glucosylceramide galactohydrolase | H2O + LacCer → Galactose + Glucocerebroside | cytosol | 3.2.1.23 | - | -
rxn11587: Digalactosylceramide galactohydrolase | H2O + Digalactosylceramide → Galactose + Cerebroside | cytosol | 3.2.1.22 | - | -